AGORA2 Enterococcus faecalis B653: Pyrimidine synthesis
Organism: Enterococcus faecalis B653
22 reactions and 16 genes.

reaction | equation | compartment | EC | gene rule | PMID
CBPS: Carbamoyl-Phosphate Synthase (Glutamine-Hydrolysing) | 2 ATP + L-glutamine + H2O + Bicarbonate → 2 ADP + Carbamoyl phosphate + L-glutamate + 2 H+ + phosphate | cytosol | 6.3.5.5 | 1169309.3.1369_1.peg or 1169309.3.1370_4.peg | -
ASPCT: aspartate carbamoyltransferase | L-aspartate + Carbamoyl phosphate → N-Carbamoyl-L-aspartate + H+ + phosphate | cytosol | 2.1.3.2 | 1169309.3.1372_5.peg | -
DHORTS: Dihydroorotase | (S)-dihydroorotate + H2O ⇌ N-Carbamoyl-L-aspartate + H+ | cytosol | 3.5.2.3 | 1169309.3.1371_6.peg | -
CTPS2: CTP Synthase (Glutamine) | ATP + L-glutamine + H2O + UTP → ADP + CTP + L-glutamate + 2 H+ + phosphate | cytosol | 6.3.4.2 | 1169309.3.885_19.peg | -
DHORDfum: Fumarate dependent DHORD | (S)-dihydroorotate + Fumarate → Orotate + Succinate | cytosol | 1.3.98.1 | 1169309.3.1872_8.peg or 1169309.3.253_9.peg | -
OROTPT: Orotidine-5-phosphate pyrophosphate phosphoribosyltransferase | Orotate + 5-Phospho-alpha-D-ribose 1-diphosphate → Orotidine 5-phosphate + Diphosphate | cytosol | 2.4.2.10 | 1169309.3.1365_13.peg | -
OMPDC: Orotidine-5-Phosphate Decarboxylase | H+ + Orotidine 5-phosphate → CO2 + UMP | cytosol | 4.1.1.23 | 1169309.3.1366_14.peg | -
URIK1: Uridine Kinase (ATP:Uridine) | ATP + Uridine → ADP + H+ + UMP | cytosol | 2.7.1.213, 2.7.1.48 | WOQ_RS06010 | -
URIK10: cytidine kinase (dCTP:Cytidine) | Cytidine + dCTP → CMP + dCDP + H+ | cytosol | 2.7.1.48 | WOQ_RS06010 | -
URIK11: cytidine kinase (dUTP:Cytidine) | Cytidine + dUTP → CMP + dUDP + H+ | cytosol | 2.7.1.48 | WOQ_RS06010 | -
URIK12: cytidine kinase (dATP:Cytidine) | Cytidine + dATP → CMP + dADP + H+ | cytosol | 2.7.1.48 | WOQ_RS06010 | -
URIK13: cytidine kinase (dGTP:Cytidine) | Cytidine + dGTP → CMP + dGDP + H+ | cytosol | 2.7.1.48 | WOQ_RS06010 | -
URIK14: cytidine kinase (dTTP:Cytidine) | Cytidine + dTTP → CMP + dTDP + H+ | cytosol | 2.7.1.48 | WOQ_RS06010 | -
URIK2: uridine kinase (GTP:Uridine) | GTP + Uridine → GDP + H+ + UMP | cytosol | 2.7.1.48 | WOQ_RS06010 | -
URIK3: uridine kinase (ITP:Uridine) | ITP(3-) + Uridine → H+ + IDP(3-) + UMP | cytosol | 2.7.1.48 | WOQ_RS06010 | -
URIK4: uridine kinase (UTP:Uridine) | Uridine + UTP → H+ + UDP + UMP | cytosol | 2.7.1.48 | WOQ_RS06010 | -
URIK5: uridine kinase (dCTP:Uridine) | dCTP + Uridine → dCDP + H+ + UMP | cytosol | 2.7.1.48 | WOQ_RS06010 | -
URIK6: uridine kinase (dUTP:Uridine) | dUTP + Uridine → dUDP + H+ + UMP | cytosol | 2.7.1.48 | WOQ_RS06010 | -
URIK7: uridine kinase (dATP:Uridine) | dATP + Uridine → dADP + H+ + UMP | cytosol | 2.7.1.48 | WOQ_RS06010 | -
URIK8: uridine kinase (dGTP:Uridine) | dGTP + Uridine → dGDP + H+ + UMP | cytosol | 2.7.1.48 | WOQ_RS06010 | -
URIK9: uridine kinase (dTTP:Uridine) | dTTP + Uridine → dTDP + H+ + UMP | cytosol | 2.7.1.48 | WOQ_RS06010 | -
YUMPS: yUMP synthetase | alpha-D-Ribose 5-phosphate + uracil ⇌ H2O + Pseudouridine 5-phosphate | cytosol | 4.2.1.70 | ((WOQ_RS15265 or WOQ_RS04175) and WOQ_RS08385) or unknown genes and WOQ_RS10130 and WOQ_RS09245 and WOQ_RS05240 and unknown gene) | -